Novobiocin biosynthesis in Natronococcus occultus SP4
Subsystem of Path2Models BMID000000142326, a genome-scale metabolic model of Natronococcus occultus SP4. It holds 2 reactions and 5 genes.
The model assigns no subsystems; reactions are grouped by the KEGG pathway of their KEGG reaction, so a group may be only a fragment of its pathway. Arrows are two-way because the pipeline did not curate directions.

1. L-tyrosine:2-oxoglutarate aminotransferase (MNXR32524_i), EC 2.6.1.1, 2.6.1.5, 2.6.1.57, 2.6.1.9
   2-oxoglutarate + L-tyrosine zwitterion <-> 3-(4-hydroxyphenyl)pyruvate + L-glutamate  (intracellular)
   Genes: NATOC_RS04790 or NATOC_RS17485 or NATOC_RS20165 or hisC

2. Prephenate:NAD+ oxidoreductase(decarboxylating) (MNXR4402_i), EC 1.3.1.12, 1.3.1.43, 1.3.1.52
   prephenate + NAD(+) <-> NADH(2-) + CO(2) + 3-(4-hydroxyphenyl)pyruvate  (intracellular)
   Genes: NATOC_RS04305